One subsystem of 2702.194 (emmamglass/Gardnerella_Pangenome), a genome-scale metabolic model of Gardnerella vaginalis: 5 reactions and 6 genes.
The model file names no subsystems; reactions are grouped by the subsystem or pathway that their identifiers have in BiGG, VMH, KEGG or MetaCyc, so a group may be only a fragment of its pathway.
Identifiers like gvh:HMPREF9231_0868 are KEGG genes, often of other species, which seem to stand in for this genome's matching genes.

reaction | equation | compartment | EC | gene rule | PMID
Propane-1,2-diol:NAD+ oxidoreductase | 1,2-Propanediol + NAD <-> L-Lactaldehyde + NADH + H+ | cytosol | 1.1.1.77 | gvh:HMPREF9231_0868 | -
2-Hydroxybutyrate:NAD+ oxidoreductase | 2-Hydroxybutyrate + NAD <-> NADH + H+ + 2-Oxobutyrate | cytosol | 1.1.1.27 | gvg:HMPREF0421_20527 or gvg:HMPREF0421_20719 | -
2-Oxobutanoate formate lyase | CoA + 2-Oxobutyrate <-> Formate + Propionyl-CoA | cytosol | 2.3.1.-, 2.3.1.54 | gvg:HMPREF0421_20633 | -
PTAALT-RXN | Phosphate + Propionyl-CoA <-> Propionyl phosphate + CoA | cytosol | 2.3.1.-, 2.3.1.222, 2.3.1.8 | gvg:HMPREF0421_20575 | -
ATP:propanoate phosphotransferase | Propionate + ATP <-> ADP + Propionyl phosphate | cytosol | 2.7.2.1, 2.7.2.15 | gvg:HMPREF0421_20574 | -

Subsystem: Propanoate metabolism